One subsystem of KBase model GCF_000953655.1, a genome-scale metabolic model of Legionella hackeliae: 22 reactions and 11 genes.
The model file names no subsystems; reactions are grouped by the subsystem or pathway that their identifiers have in BiGG, VMH, KEGG or MetaCyc, so a group may be only a fragment of its pathway.

- 4 H+ + UroporphyrinogenI ⇌ 4 CO2 + CoproporphyrinogenI in the cytosol. Uroporphyrinogen I carboxy-lyase (EC 4.1.1.37), encoded by LHA_RS03085.
- 2 5-Aminolevulinate → 2 H2O + H+ + Porphobilinogen in the cytosol. 5-aminolevulinate hydro-lyase (adding 5-aminolevulinate and cyclizing; porphobilinogen-forming) (EC 4.2.1.24), encoded by LHA_RS10640.
- H2O + 4 Porphobilinogen → 4 NH3 + Hydroxymethylbilane in the cytosol. porphobilinogen:(4-[2-carboxyethyl]-3-[carboxymethyl]pyrrol-2-yl)methyltransferase (hydrolysing) (EC 2.5.1.61, 4.3.1.8), encoded by LHA_RS12870.
- Hydroxymethylbilane ⇌ H2O + UroporphyrinogenIII in the cytosol. Hydroxymethylbilane hydro-lyase(cyclizing) (EC 4.2.1.75), encoded by LHA_RS12875.
- 4 H+ + UroporphyrinogenIII ⇌ 4 CO2 + CoproporphyrinogenIII in the cytosol. Uroporphyrinogen-III carboxy-lyase (EC 4.1.1.37), encoded by LHA_RS03085.
- O2 + 2 H+ + CoproporphyrinogenIII ⇌ 2 H2O + 2 CO2 + ProtoporphyrinogenIX in the cytosol. Coproporphyrinogen:oxygen oxidoreductase(decarboxylating) (EC 1.3.3.3), encoded by LHA_RS09465.
- 3 O2 + 2 ProtoporphyrinogenIX → 6 H2O + 2 Protoporphyrin in the cytosol. Protoporphyrinogen-IX:oxygen oxidoreductase (EC 1.3.3.4), no gene assigned.
- Protoporphyrin + Fe2+ ⇌ Heme + 2 H+ in the cytosol. protoheme ferro-lyase (protoporphyrin-forming) (EC 4.99.1.1), encoded by LHA_RS11290.
- H2O + Heme + Farnesyldiphosphate ⇌ PPi + H+ + hemeO in the cytosol. protoheme IX farnesyltransferase (EC 2.5.1.-), encoded by LHA_RS11315.
- 2 S-Adenosyl-L-methionine + UroporphyrinogenIII → 2 S-Adenosyl-homocysteine + H+ + Precorrin 2 in the cytosol. S-Adenosyl-L-methionine:uroporphyrin-III C-methyltransferase (EC 2.1.1.107), no gene assigned.
- NAD + Precorrin 2 → NADH + 2 H+ + Sirohydrochlorin in the cytosol. S-Adenosyl-L-methionine:uroporphyrin-III C-methyltransferase (EC 1.3.1.76), no gene assigned.
- Sirohydrochlorin + Fe2+ → 2 H+ + Siroheme in the cytosol. S-Adenosyl-L-methionine:uroporphyrin-III C-methyltransferase (EC 4.99.1.4), no gene assigned.
- 5-Aminolevulinate ⇌ L-Glutamate1-semialdehyde in the cytosol. (S)-4-Amino-5-oxopentanoate 4,5-aminomutase (EC 5.4.3.8), encoded by LHA_RS07460.
- NADPH + H+ + L-Glutamyl-tRNA-Glu ⇌ NADP + L-Glutamate1-semialdehyde + tRNA-Glu in the cytosol. L-glutamate-semialdehyde: NADP+ oxidoreductase(L-glutamyl-tRNA(Glu)-forming) (EC 1.2.1.70), encoded by LHA_RS03845.
- ATP + L-Glutamate + tRNA-Glu → PPi + AMP + H+ + L-Glutamyl-tRNA-Glu in the cytosol. L-Glutamate:tRNA(Glu) ligase (AMP-forming) (EC 6.1.1.17, 6.1.1.24), encoded by LHA_RS04375.
- O2 + 4 H+ + 4 Fe2+ ⇌ 2 H2O + 4 fe3 in the cytosol. Fe(II):oxygen oxidoreductase (EC 1.16.3.1), encoded by LHA_RS10730.
- Nicotinate ribonucleotide + Dimethylbenzimidazole → H+ + Niacin + alpha-Ribazole 5'-phosphate in the cytosol. Nicotinate-nucleotide:dimethylbenzimidazole phospho-D-ribosyltransferase (EC 2.4.2.21), no gene assigned.
- H2O + alpha-Ribazole 5'-phosphate → Phosphate + alpha-Ribazole in the cytosol. alpha-ribazole 5-phosphate phosphatase (EC 3.1.3.73), no gene assigned.
- alpha-Ribazole + Adenosylcobinamide-GDP → H+ + GMP + Calomide in the cytosol. Adenosylcobalamin 5'-phosphate synthase (EC 2.7.8.26), no gene assigned.
- ATP + H+ + Cobinamide → Triphosphate + Adenosyl cobinamide in the cytosol. ATP:cobinamide Cobeta-adenosyltransferase (EC 2.5.1.17), no gene assigned.
- ATP + Adenosyl cobinamide → ADP + H+ + Adenosyl cobinamide phosphate in the cytosol. Adenosyl cobinamide kinase (EC 2.7.1.156), no gene assigned.
- GTP + Adenosyl cobinamide phosphate → PPi + H+ + Adenosylcobinamide-GDP in the cytosol. Adenosyl cobinamide phosphate guanyltransferase (EC 2.7.7.62), no gene assigned.

Genes: LHA_RS03085, LHA_RS12870, LHA_RS12875, LHA_RS04375, LHA_RS10640, LHA_RS07460, LHA_RS11315, LHA_RS09465, LHA_RS10730, LHA_RS03845, LHA_RS11290

Subsystem: Porphyrin and chlorophyll metabolism